One subsystem of Model Exported from COBRA Toolbox (davinsaviro/21soilGEMs), a genome-scale metabolic model of an organism or community that the file does not name: 8 reactions and 10 genes.

1. (2S)-2-amino-4-deoxychorismate:L-glutamate aminotransferase
   L-Glutamate + 2-Amino-2-deoxyisochorismate <=> L-Glutamine + Chorismate  (cytoplasm)
   Genes: Cau_ji_chr_2420
   Note: Included by getKEGGModelForOrganism (using HMMs)

2. 2-hydroxy-5-methyl-1-naphthoate,reduced ferredoxin:oxygen oxidoreductase (7-hydroxylating)
   Oxygen + 2 H+ + 2 Reduced ferredoxin + 2-Hydroxy-5-methyl-1-naphthoate <=> H2O + 2 Oxidized ferredoxin + 2,7-Dihydroxy-5-methyl-1-naphthoate  (cytoplasm)
   Genes: Cau_ji_chr_0427 or Cau_ji_pla_0276
   Note: Included by getKEGGModelForOrganism (using HMMs)

3. S-adenosyl-L-methionine:2,7-dihydroxy-5-methyl-1-naphthoate 7-O-methyltransferase
   S-Adenosyl-L-methionine + 2,7-Dihydroxy-5-methyl-1-naphthoate <=> S-Adenosyl-L-homocysteine + 2-Hydroxy-7-methoxy-5-methyl-1-naphthoate  (cytoplasm)
   Genes: Cau_ji_pla_0237
   Note: Included by getKEGGModelForOrganism (using HMMs)

4. 2-hydroxy-7-methoxy-5-methyl-1-naphthoate:CoA ligase
   ATP + CoA + 2-Hydroxy-7-methoxy-5-methyl-1-naphthoate <=> Diphosphate + AMP + 2-Hydroxy-7-methoxy-5-methyl-1-naphthoyl-CoA  (cytoplasm)
   Genes: Cau_ji_chr_3392 or Cau_ji_chr_2590
   Note: Included by getKEGGModelForOrganism (using HMMs)

5. L-tyrosine 2,3-aminomutase
   L-Tyrosine <=> (S)-beta-Tyrosine  (cytoplasm)
   Genes: Cau_ji_chr_3229
   Note: Included by getKEGGModelForOrganism (using HMMs)

6. (S)-beta-tyrosyl-[pcp]:FADH2 oxidoreductase
   Oxygen + H+ + Cl- + FADH2 + (S)-beta-Tyrosyl-[pcp] <=> 2 H2O + FAD + (S)-3-Chloro-beta-tyrosyl-[pcp]  (cytoplasm)
   Genes: Cau_ji_chr_3110 or Cau_ji_chr_2760
   Note: Included by getKEGGModelForOrganism (using HMMs)

7. (R)-2-aza-beta-tyrosyl-[pcp]:FADH2 oxidoreductase
   Oxygen + H+ + Cl- + FADH2 + (R)-2-Aza-beta-tyrosyl-[pcp] <=> 2 H2O + FAD + (R)-2-Aza-3-chloro-beta-tyrosyl-[pcp]  (cytoplasm)
   Genes: Cau_ji_chr_3110 or Cau_ji_chr_2760
   Note: Included by getKEGGModelForOrganism (using HMMs)

8. R11435
   7 NADPH + 7 H+ + 8 Malonyl-CoA + Acyl-carrier protein <=> 6 H2O + 7 NADP+ + 8 CoA + 8 CO2 + 3-Hydroxyhexadeca-4,6,8,10,12,14-hexaenoyl-[acp]  (cytoplasm)
   Genes: Cau_ji_chr_2157
   Note: Included by getKEGGModelForOrganism (using HMMs)

Subsystem: Biosynthesis of enediyne antibiotics